Cardiolipin Biosynthesis CL(i-14:0/16:0/18:2(9Z,11Z)/i-19:0) (PW237451)

Organism: Homo sapiens
Category: Metabolic

Summary
Cardiolipin (CL) is an important component of the inner mitochondrial membrane where it constitutes about 20% of the total lipid composition. It is essential for the optimal function of numerous enzymes that are involved in mitochondrial energy metabolism (Wikipedia). Cardiolipin biosynthesis occurs mainly in the mitochondria, but there also exists an alternative synthesis route for CDP-diacylglycerol that takes place in the endoplasmic reticulum. This second route may supplement this pathway. All membrane-localized enzymes are coloured dark green in the image. First, dihydroxyacetone phosphate (or glycerone phosphate) from glycolysis is used by the cytosolic enzyme glycerol-3-phosphate dehydrogenase [NAD(+)] to synthesize sn-glycerol 3-phosphate. Second, the mitochondrial outer membrane enzyme glycerol-3-phosphate acyltransferase esterifies an acyl-group to the sn-1 position of sn-glycerol 3-phosphate to form 1-acyl-sn-glycerol 3-phosphate (lysophosphatidic acid or LPA). Third, the enzyme 1-acyl-sn-glycerol-3-phosphate acyltransferase converts LPA into phosphatidic acid (PA or 1,2-diacyl-sn-glycerol 3-phosphate) by esterifying an acyl-group to the sn-2 position of the glycerol backbone. PA is then transferred to the inner mitochondrial membrane to continue cardiolipin synthesis. Fourth, magnesium-dependent phosphatidate cytidylyltransferase catalyzes the conversion of PA into CDP-diacylglycerol. Fifth, CDP-diacylglycerol--glycerol-3-phosphate 3-phosphatidyltransferase synthesizes phosphatidylglycerophosphate (PGP). Sixth, phosphatidylglycerophosphatase and protein-tyrosine phosphatase dephosphorylates PGP to form phosphatidylglycerol (PG). Last, cardiolipin synthase catalyzes the synthesis of cardiolipin by transferring a phosphatidyl group from a second CDP-diacylglycerol to PG. It requires a divalent metal cation cofactor.

Proteins
Glycerol-3-phosphate dehydrogenase [NAD(+)], cytoplasmic (GPD1, P21695); 1-Acyl-sn-glycerol-3-phosphate acyltransferase epsilon (AGPAT5, Q9NUQ2); Phosphatidate cytidylyltransferase 2 (CDS2, O95674); CDP-diacylglycerol--glycerol-3-phosphate 3-phosphatidyltransferase, mitochondrial (PGS1, Q32NB8); Phosphatidylglycerophosphatase and protein-tyrosine phosphatase 1 (PTPMT1, Q8WUK0); Cardiolipin synthase (CRLS1, Q9UJA2); Glycerol-3-phosphate acyltransferase

Genes in the diagram
GPAM

Metabolites
CDP-DG(18:2(9Z,11Z)/i-19:0); Coenzyme A; Cytidine monophosphate; Cytidine triphosphate; Dihydroxyacetone phosphate; Glycerol 3-phosphate; Hydrogen Ion; Isotetradecanoyl-CoA; LysoPA(i-14:0/0:0); NAD; NADH; PG(16:0/16:0); Phosphate; Pyrophosphate; Water

Reactions among these elements
1. Dihydroxyacetone phosphate + NADH => Glycerol 3-phosphate + NAD; catalysed by Glycerol-3-phosphate dehydrogenase [NAD(+)], cytoplasmic (GPD1)
2. Isotetradecanoyl-CoA + Glycerol 3-phosphate => Coenzyme A + LysoPA(i-14:0/0:0); catalysed by Glycerol-3-phosphate acyltransferase (GPAM)

References
PMID 16678169, PMID 21173190, PMID 22409430, PMID 18238778, PMID 16460752